Cardiolipin Biosynthesis CL(a-13:0/a-15:0/a-21:0/i-22:0)[rac] (SMP0360085)

Organism: Homo sapiens
Category: Metabolite Pathway / Metabolic

Reactions among these elements:
1. Dihydroxyacetone phosphate + NADH => Glycerol 3-phosphate + NAD; catalysed by Glycerol-3-phosphate dehydrogenase [NAD(+)], cytoplasmic (GPD1)
2. Anteisotridecanoyl-CoA + Glycerol 3-phosphate => Coenzyme A + LysoPA(a-13:0/0:0); catalysed by Glycerol-3-phosphate acyltransferase (GPAM)
3. LysoPA(a-13:0/0:0) + Anteisopentadecanoyl-CoA => PA(a-13:0/a-15:0) + Coenzyme A; catalysed by 1-Acyl-sn-glycerol-3-phosphate acyltransferase epsilon (AGPAT5)
4. Cytidine triphosphate + PA(a-13:0/a-15:0) => Pyrophosphate + CDP-DG(a-13:0/a-15:0); catalysed by Phosphatidate cytidylyltransferase 2 (CDS2)
5. CDP-DG(a-13:0/a-15:0) + Glycerol 3-phosphate => PGP(a-13:0/a-15:0) + Cytidine monophosphate; catalysed by CDP-diacylglycerol--glycerol-3-phosphate 3-phosphatidyltransferase, mitochondrial (PGS1)

Proteins:
Glycerol-3-phosphate dehydrogenase [NAD(+)], cytoplasmic (GPD1, P21695); 1-Acyl-sn-glycerol-3-phosphate acyltransferase epsilon (AGPAT5, Q9NUQ2); Phosphatidate cytidylyltransferase 2 (CDS2, O95674); CDP-diacylglycerol--glycerol-3-phosphate 3-phosphatidyltransferase, mitochondrial (PGS1, Q32NB8); Phosphatidylglycerophosphatase and protein-tyrosine phosphatase 1 (PTPMT1, Q8WUK0); Cardiolipin synthase (CRLS1, Q9UJA2); Glycerol-3-phosphate acyltransferase

Genes in the diagram:
GPAM

Metabolites:
Anteisopentadecanoyl-CoA; Anteisotridecanoyl-CoA; CDP-DG(a-13:0/a-15:0); CDP-DG(a-21:0/i-22:0); Coenzyme A; Cytidine monophosphate; Cytidine triphosphate; Dihydroxyacetone phosphate; Glycerol 3-phosphate; Hydrogen Ion; LysoPA(a-13:0/0:0); NAD; NADH; PA(a-13:0/a-15:0); PG(16:0/16:0); PGP(a-13:0/a-15:0); Phosphate; Pyrophosphate; Water

Description:
Cardiolipin (CL) is an important component of the inner mitochondrial membrane where it constitutes about 20% of the total lipid composition. It is essential for the optimal function of numerous enzymes that are involved in mitochondrial energy metabolism (Wikipedia). Cardiolipin biosynthesis occurs mainly in the mitochondria, but there also exists an alternative synthesis route for CDP-diacylglycerol that takes place in the endoplasmic reticulum. This second route may supplement this pathway. All membrane-localized enzymes are coloured dark green in the image. First, dihydroxyacetone phosphate (or glycerone phosphate) from glycolysis is used by the cytosolic enzyme glycerol-3-phosphate dehydrogenase [NAD(+)] to synthesize sn-glycerol 3-phosphate. Second, the mitochondrial outer membrane enzyme glycerol-3-phosphate acyltransferase esterifies an acyl-group to the sn-1 position of sn-glycerol 3-phosphate to form 1-acyl-sn-glycerol 3-phosphate (lysophosphatidic acid or LPA). Third, the enzyme 1-acyl-sn-glycerol-3-phosphate acyltransferase converts LPA into phosphatidic acid (PA or 1,2-diacyl-sn-glycerol 3-phosphate) by esterifying an acyl-group to the sn-2 position of the glycerol backbone. PA is then transferred to the inner mitochondrial membrane to continue cardiolipin synthesis. Fourth, magnesium-dependent phosphatidate cytidylyltransferase catalyzes the conversion of PA into CDP-diacylglycerol. Fifth, CDP-diacylglycerol--glycerol-3-phosphate 3-phosphatidyltransferase synthesizes phosphatidylglycerophosphate (PGP). Sixth, phosphatidylglycerophosphatase and protein-tyrosine phosphatase dephosphorylates PGP to form phosphatidylglycerol (PG). Last, cardiolipin synthase catalyzes the synthesis of cardiolipin by transferring a phosphatidyl group from a second CDP-diacylglycerol to PG. It requires a divalent metal cation cofactor.

References:
PMID 16678169, PMID 21173190, PMID 22409430, PMID 16460752, PMID 24549054, PMID 7772607, PMID 14702039, PMID 17974005